# Cardiolipin Biosynthesis CL(12:0/16:0/16:1(9Z)/16:1(9Z)) (SMP0006396, PW007194)

Organism: Saccharomyces cerevisiae
Category: Metabolite Pathway / Metabolic

## Summary
The biosynthesis of cardiolipin (CL) begins in the endoplasmic reticulum. Glycerone phosphate interacts with an NADPH resulting in the release of NADP and glycerol 3-phosphate. Glycerol 3-phosphate reacts with glycerol-3-phosphate O-acyltransferase resulting in the release of 1-acyl-sn-glycerol 3-phosphate (lysophosphatidic acid or LysoPA). The resulting compound reacts with an acyl-CoA via lysophosphatidate acyltransferase, resulting in the release of a phosphatidic acid (PA or 1,2-diacyl-sn-glycerol 3-phosphate). Phosphatidic acid is transported to the mitochondrial outer membrane. Once in, it gets transported into the mitochondrial inner membrane. The phosphatidic acid reacts with cytidine triphosphate through a phosphatidate cytidyltransferase resulting in the release of a CDP-diacylglycerol (CDP-DG). The resulting compound reacts with a glycerol 3-phosphate through a CDP-diacylglycerol-glycerol-3-phosphate 3-phosphatidyltransferase resulting in the release of cytidine monophosphate and phosphatidylglycerophosphate (PGP). PGP reacts with phosphatidylglycerophosphatase GEP4 resulting in the release of phosphatidylglycerol (PG). PG reacts with a CDP-DG through a cardiolipin synthase resulting in the release of CL and cytidine monophosphate. Cardiolipin remodelling begins with the removal of an acyl chain to form 1-monolysocardiolipin (1-MLCL) via the lipase Cld1p. This is followed by the enzyme Taz1p transferring an acyl chain from a phospholipid (e.g. phosphatidylcholine) to reform cardiolipin.

## Steps
1. Hydrogen Ion + Glycerone phosphate + NADPH => NADP + Glycerol 3-phosphate
2. (2E)-Hexadecenoyl-CoA + Glycerol 3-phosphate => Coenzyme A + 1-palmitoylglycerol 3-phosphate; enzyme: Glycerol-3-phosphate O-acyltransferase (GPT2, SCT1)
3. Palmityl-CoA + 1-palmitoylglycerol 3-phosphate => Coenzyme A + PA(12:0/16:0); enzyme: oleoyl-CoA: lysophosphatidate acyltransferase (LOA1, ALE1, TGL4, SLC1, TGL5)
4. Transport: PA(12:0/16:0) [Mitochondrial Outer Membrane] => PA(12:0/16:0) [Inner Membrane]; transporter: Ups1/Mdm35p heterodimer (UPS1, MDM35)
5. Transport: PA(12:0/16:0) [Endoplasmic Reticulum] => PA(12:0/16:0) [Mitochondrial Outer Membrane]; transporter: ERMES COMPLEX (MMM1, MDM12, MDM10, MDM34)
6. PA(12:0/16:0) + Cytidine triphosphate + Hydrogen Ion => CDP-DG(12:0/16:0) + Pyrophosphate; enzyme: Phosphatidate cytidylyltransferase (CDS1, TAM41); EC 2.7.7.41
7. CDP-DG(12:0/16:0) + Glycerol 3-phosphate => Cytidine monophosphate + PGP(16:0/16:0) + Hydrogen Ion; enzyme: CDP-diacylglycerol--glycerol-3-phosphate 3-phosphatidyltransferase (PGS1); EC 2.7.8.5
8. Water + PGP(16:0/16:0) => PG(16:0/16:0) + Phosphate; enzyme: Phosphatidylglycerophosphatase GEP4, mitochondrial (GEP4); EC 3.1.3.27
9. PG(16:0/16:0) + CDP-DG(16:1(9Z)/16:1(9Z)) => Cytidine monophosphate + CL(12:0/16:0/16:1(9Z)/16:1(9Z)) + Hydrogen Ion; enzyme: Cardiolipin synthase (CMP-forming) (CRD1); EC 2.7.8.41
10. CL(12:0/16:0/16:1(9Z)/16:1(9Z)) => CL(12:0/16:0/16:1(9Z)/16:1(9Z)) (the change is not specified)
11. CL(12:0/16:0/16:1(9Z)/16:1(9Z)) => 1-MLCL(0:0/12:0/16:0/16:1(9Z)); enzyme: lipase Cldp1 (CENPK1137D_3078)
12. 1-MLCL(0:0/12:0/16:0/16:1(9Z)) => 2-MLCL(12:0/16:0/16:1(9Z)/0:0)
13. 2-MLCL(12:0/16:0/16:1(9Z)/0:0) => 2-MLCL(12:0/16:0/16:1(9Z)/0:0) (the change is not specified)
14. 2-MLCL(12:0/16:0/16:1(9Z)/0:0) => CL(12:0/16:0/16:1(9Z)/16:1(9Z)); enzyme: transacylase Taz1p (CENPK1137D_1833)

## Proteins
Glycerol-3-phosphate O-acyltransferase 2 (GPT2, P36148); Glycerol-3-phosphate O-acyltransferase 1 (SCT1, P32784); acyl-CoA:lyso-phospholipid acyltransferase (ALE1, Q08548); Probable 1-acyl-sn-glycerol-3-phosphate acyltransferase (SLC1, P33333); Lipase 4 (TGL4, P36165); Lysophosphatidic acid:oleoyl-CoA acyltransferase 1 (LOA1, Q06508); Lipase 5 (TGL5, Q12043); CDP-diacylglycerol--glycerol-3-phosphate 3-phosphatidyltransferase (PGS1, P25578); Phosphatidate cytidylyltransferase, mitochondrial (TAM41, P53230); Phosphatidylglycerophosphatase GEP4, mitochondrial (GEP4, P38812); Protein UPS1, mitochondrial (UPS1, Q05776); Mitochondrial distribution and morphology protein 34 (MDM34, P53083); Phosphatidate cytidylyltransferase (CDS1, P38221); Mitochondrial distribution and morphology protein 35 (MDM35, O60200); Maintenance of mitochondrial morphology protein 1 (MMM1, P41800); Mitochondrial distribution and morphology protein 10 (MDM10, P18409); Mitochondrial distribution and morphology protein 12 (MDM12, Q92328); Cardiolipin synthase (CMP-forming) (CRD1, Q07560); lipase Cldp1 (CENPK1137D_3078, N1P9W4); transacylase Taz1p (CENPK1137D_1833, N1NWI7)

## Metabolites
(2E)-Hexadecenoyl-CoA; 1-MLCL(0:0/12:0/16:0/16:1(9Z)); 1-palmitoylglycerol 3-phosphate; 2-MLCL(12:0/16:0/16:1(9Z)/0:0); CDP-DG(12:0/16:0); CDP-DG(16:1(9Z)/16:1(9Z)); CL(12:0/16:0/16:1(9Z)/16:1(9Z)); Coenzyme A; Cytidine monophosphate; Cytidine triphosphate; Glycerol 3-phosphate; Glycerone phosphate; Hydrogen Ion; NADP; NADPH; PA(12:0/16:0); PG(16:0/16:0); PGP(16:0/16:0); Palmityl-CoA; Phosphate; Pyrophosphate; Water

## References
PMID 8196651, PMID 7961476, PMID 15210723, PMID 7476212, PMID 8789261, PMID 9169874, PMID 11544256, PMID 8196765, PMID 24374639, PMID 7608137, PMID 1332308, PMID 8972579, PMID 8203164